# Metabolic pathways - Escherichia coli O7:K1 IAI39 (ExPEC) (part 6 of 10)
KEGG pathway ect01100
Organism: Escherichia coli O7:K1 IAI39 (ExPEC) (Prokaryotes > Bacteria > Enterobacteria > Escherichia)
Derived from the reference map by orthology, which does not show that the pathway is active here.

[Reductive citrate cycle (Arnon-Buchanan cycle) (module M00173, partly present)]
3) Phosphoenolpyruvate <=> Oxaloacetate. Orthophosphate + Oxaloacetate <=> H2O + Phosphoenolpyruvate + CO2 (R00345, EC 4.1.1.31). Catalysed by phosphoenolpyruvate carboxylase: ppc (ECIAI39_3033).
4) Oxaloacetate <=> (S)-Malate. Reaction R00342 (mdh), as in step 10 of module M00009.
5) (S)-Malate <=> Fumarate. Reaction R01082 (ydhZ, ECIAI39_0697, fumA, fumB, fumC, yggD), as in step 9 of module M00009.
6) Fumarate <=> Succinate. Reaction R02164 (sdhA, sdhB, sdhC, sdhD, frdA, frdB, frdC, frdD), as in step 8 of module M00009.
7) Succinate <=> Succinyl-CoA. Reaction R00405 (sucD, sucC), as in step 7 of module M00009.
8) Succinyl-CoA <=> 2-Oxoglutarate. Reaction R01197. No gene is listed for this step.
9) 2-Oxoglutarate <=> Isocitrate. Reaction R00267 (icd), as in step 3 of module M00009.
10) Isocitrate <=> cis-Aconitate. Reaction R01900 (acnB, acnA), as in step 2 of module M00009.
11) cis-Aconitate <=> Citrate. Reaction R01325 (acnB, acnA), as in step 2 of module M00009.
12) Citrate <=> (3S)-Citryl-CoA. Reaction R01322. No gene is listed for this step.
13) (3S)-Citryl-CoA <=> Oxaloacetate + Acetyl-CoA. Reaction R00354. No gene is listed for this step.

[Methylaspartate cycle (module M00740, partly present)]
1) Oxaloacetate + Acetyl-CoA <=> Citrate. Reaction R00351 (gltA, prpC), as in step 1 of module M00009.
2) Citrate <=> cis-Aconitate. Reaction R01325 (acnB, acnA), as in step 2 of module M00009.
3) cis-Aconitate <=> Isocitrate. Reaction R01900 (acnB, acnA), as in step 2 of module M00009.
4) Isocitrate <=> Oxalosuccinate. Reaction R01899 (icd), as in step 3 of module M00009.
5) Oxalosuccinate <=> 2-Oxoglutarate. Reaction R00268 (icd), as in step 3 of module M00009.
6) 2-Oxoglutarate <=> L-Glutamate. L-Glutamate + NADP+ + H2O <=> 2-Oxoglutarate + Ammonia + NADPH + H+ (R00248, EC 1.4.1.13, 1.4.1.4). Catalysed by glutamate dehydrogenase (NADP+): gdhA (ECIAI39_1294); glutamate synthase (NADPH) large chain: gltB (ECIAI39_3707); glutamate synthase (NADPH) small chain: gltD (ECIAI39_3708).
7) L-Glutamate <=> L-threo-3-Methylaspartate. L-threo-3-Methylaspartate <=> L-Glutamate (R00262, EC 5.4.99.1). Catalysed by methylaspartate mutase sigma subunit: ECIAI39_0704; methylaspartate mutase epsilon subunit: ECIAI39_0702.
8) L-threo-3-Methylaspartate <=> Mesaconate. L-threo-3-Methylaspartate <=> Mesaconate + Ammonia (R03696, EC 4.3.1.2). Catalysed by methylaspartate ammonia-lyase: ECIAI39_0701.
9) Mesaconate <=> 2-Methylfumaryl-CoA. Reaction R10904. No gene is listed for this step.
10) 2-Methylfumaryl-CoA <=> L-erythro-3-Methylmalyl-CoA. Reaction R05076. No gene is listed for this step.
11) L-erythro-3-Methylmalyl-CoA <=> Glyoxylate. Reaction R00934. No gene is listed for this step.
12) Glyoxylate + Acetyl-CoA <=> L-Malyl-CoA. Reaction R00473. No gene is listed for this step.
13) L-Malyl-CoA <=> (S)-Malate. Reaction R10612. No gene is listed for this step.
14) (S)-Malate <=> Oxaloacetate. Reaction R00342 (mdh), as in step 10 of module M00009.

[Cobalamin biosynthesis, cobyrinate a,c-diamide => cobalamin (module M00122, partly present)]
1) Cob(II)yrinate a,c diamide <=> Adenosyl cobyrinate a,c diamide. 2 ATP + 2 Cob(II)yrinate a,c diamide + [Reduced NADPH---hemoprotein reductase] <=> 2 Triphosphate + 2 Adenosyl cobyrinate a,c diamide + [Oxidized NADPH---hemoprotein reductase] (R12184, EC 2.5.1.17). Catalysed by cob(I)alamin adenosyltransferase: ECIAI39_0696, btuR (ECIAI39_1608).
2) Adenosyl cobyrinate a,c diamide <=> Adenosyl cobyrinate hexaamide. Reaction R05225. No gene is listed for this step.
3) Adenosyl cobyrinate hexaamide <=> Adenosyl cobinamide. Reaction R07302. No gene is listed for this step.
4) Adenosyl cobinamide <=> Adenosyl cobinamide phosphate. Adenosyl cobinamide + ATP <=> Adenosyl cobinamide phosphate + ADP (R05221, EC 2.7.1.156). Catalysed by adenosylcobinamide kinase / adenosylcobinamide-phosphate guanylyltransferase: cobU (ECIAI39_1054). Alternatively: Adenosyl cobinamide + GTP <=> Adenosyl cobinamide phosphate + GDP (R06558, EC 2.7.1.156). Catalysed by adenosylcobinamide kinase / adenosylcobinamide-phosphate guanylyltransferase: cobU.
5) Adenosyl cobinamide phosphate <=> Adenosine-GDP-cobinamide. Adenosyl cobinamide phosphate + GTP <=> Adenosine-GDP-cobinamide + Diphosphate (R05222, EC 2.7.7.62). Catalysed by adenosylcobinamide kinase / adenosylcobinamide-phosphate guanylyltransferase: cobU.
6) New starting compound: Dimethylbenzimidazole <=> N1-(5-Phospho-alpha-D-ribosyl)-5,6-dimethylbenzimidazole. Nicotinate D-ribonucleotide + Dimethylbenzimidazole <=> Nicotinate + N1-(5-Phospho-alpha-D-ribosyl)-5,6-dimethylbenzimidazole + H+ (R04148, EC 2.4.2.21). Catalysed by nicotinate-nucleotide--dimethylbenzimidazole phosphoribosyltransferase: cobT (ECIAI39_1056).
7) N1-(5-Phospho-alpha-D-ribosyl)-5,6-dimethylbenzimidazole <=> alpha-Ribazole. N1-(5-Phospho-alpha-D-ribosyl)-5,6-dimethylbenzimidazole + H2O <=> alpha-Ribazole + Orthophosphate (R04594, EC 3.1.3.73). Catalysed by alpha-ribazole phosphatase: phpB (ECIAI39_0613).
8) Adenosine-GDP-cobinamide + alpha-Ribazole <=> Cobamide coenzyme. Cobamide coenzyme + GMP <=> Adenosine-GDP-cobinamide + alpha-Ribazole (R05223, EC 2.7.8.26). Catalysed by adenosylcobinamide-GDP ribazoletransferase: cobS (ECIAI39_1055).

[Lysine degradation, bacteria, L-lysine => glutarate => succinate/acetyl-CoA (module M00957, partly present)]
1) L-Lysine <=> 5-Aminopentanamide. Reaction R00449. No gene is listed for this step.
2) 5-Aminopentanamide <=> 5-Aminopentanoate. Reaction R02273. No gene is listed for this step.
3) 5-Aminopentanoate <=> 5-Oxopentanoate. 5-Aminopentanoate + 2-Oxoglutarate <=> 5-Oxopentanoate + L-Glutamate (R02274, EC 2.6.1.48). Catalysed by 4-aminobutyrate aminotransferase / (S)-3-amino-2-methylpropionate transaminase / 5-aminovalerate transaminase: gabT.
4) 5-Oxopentanoate <=> Glutarate. 5-Oxopentanoate + NAD+ + H2O <=> Glutarate + NADH + H+ (R02401, EC 1.2.1.20). Catalysed by succinate-semialdehyde dehydrogenase / glutarate-semialdehyde dehydrogenase: gabD.
5) Glutarate + 2-Oxoglutarate <=> (S)-2-Hydroxyglutarate + Succinate. Glutarate + 2-Oxoglutarate + Oxygen <=> (S)-2-Hydroxyglutarate + Succinate + CO2 (R12216, EC 1.14.11.64). Catalysed by glutarate dioxygenase: ygaT (ECIAI39_2845).
6) (S)-2-Hydroxyglutarate <=> 2-Oxoglutarate. (S)-2-Hydroxyglutarate + Quinone <=> 2-Oxoglutarate + Hydroquinone (R12217, EC 1.1.5.13). Catalysed by (S)-2-hydroxyglutarate dehydrogenase: ygaF (ECIAI39_2846).
7) From the product of step 4: Glutarate <=> Glutaryl-CoA. Reaction R13035. No gene is listed for this step.
8) Glutaryl-CoA <=> Crotonoyl-CoA. Reaction R02488. No gene is listed for this step.
9) Crotonoyl-CoA <=> (S)-3-Hydroxybutanoyl-CoA. Reaction R03026 (ECIAI39_4672, yfcX, fadB), as in step 26 of module M00087.
10) (S)-3-Hydroxybutanoyl-CoA <=> Acetoacetyl-CoA. Reaction R01975 (yfcX, fadB), as in step 27 of module M00087.
11) Acetoacetyl-CoA <=> Acetyl-CoA. Reaction R00238 (atoB, yqeF, yfcY, fadA), as in step 28 of module M00087.

[Lysine degradation, bacteria, L-lysine => succinate (module M00956, partly present)]
1) L-Lysine <=> Cadaverine. L-Lysine <=> Cadaverine + CO2 (R00462, EC 4.1.1.18). Catalysed by lysine decarboxylase: ldcC (ECIAI39_0189), cadA (ECIAI39_4560).
2) Cadaverine <=> 5-Aminopentanal. Cadaverine + 2-Oxoglutarate <=> 5-Aminopentanal + L-Glutamate (R12214, EC 2.6.1.82). Catalysed by putrescine aminotransferase: ygjG (ECIAI39_3571).
3) 5-Aminopentanal <=> 5-Aminopentanoate. Reaction R12215. No gene is listed for this step.
4) 5-Aminopentanoate <=> 5-Oxopentanoate. Reaction R02274 (gabT), as in step 3 of module M00957.
5) 5-Oxopentanoate <=> Glutarate. Reaction R02401 (gabD), as in step 4 of module M00957.
6) Glutarate + 2-Oxoglutarate <=> (S)-2-Hydroxyglutarate + Succinate. Reaction R12216 (ygaT), as in step 5 of module M00957.
7) (S)-2-Hydroxyglutarate <=> 2-Oxoglutarate. Reaction R12217 (ygaF), as in step 6 of module M00957.

[Pyrimidine degradation, uracil => beta-alanine, thymine => 3-aminoisobutanoate (module M00046, partly present)]
1) Uracil <=> 5,6-Dihydrouracil. 5,6-Dihydrouracil + NAD+ <=> Uracil + NADH + H+ (R00977, EC 1.3.1.1). Catalysed by dihydropyrimidine dehydrogenase (NAD+) subunit PreT: yeiT (ECIAI39_2285); dihydropyrimidine dehydrogenase (NAD+) subunit PreA: yeiA (ECIAI39_2286).
2) 5,6-Dihydrouracil <=> 3-Ureidopropionate. 5,6-Dihydrouracil + H2O <=> 3-Ureidopropionate (R02269, EC 3.5.2.2). Catalysed by dihydropyrimidinase: hyuA (ECIAI39_3288).
3) 3-Ureidopropionate <=> beta-Alanine. Reaction R00905. No gene is listed for this step.
4) New starting compound: Thymine <=> (R)-5,6-Dihydrothymine. (R)-5,6-Dihydrothymine + NAD+ <=> Thymine + NADH + H+ (R11026, EC 1.3.1.1). Catalysed by dihydropyrimidine dehydrogenase (NAD+) subunit PreT: yeiT; dihydropyrimidine dehydrogenase (NAD+) subunit PreA: yeiA.
5) (R)-5,6-Dihydrothymine <=> (R)-3-Ureidoisobutyrate. (R)-5,6-Dihydrothymine + H2O <=> (R)-3-Ureidoisobutyrate (R03055, EC 3.5.2.2). Catalysed by dihydropyrimidinase: hyuA.
6) (R)-3-Ureidoisobutyrate <=> (R)-3-Amino-2-methylpropanoate. Reaction R04666. No gene is listed for this step.

[C1-unit interconversion, prokaryotes (module M00140, partly present)]
1) Tetrahydrofolate <=> 5,10-Methylenetetrahydrofolate. 5,10-Methylenetetrahydrofolate + Glycine + H2O <=> Tetrahydrofolate + L-Serine (R00945, EC 2.1.2.1). Catalysed by glycine hydroxymethyltransferase: glyA (ECIAI39_2754).
2) 5,10-Methylenetetrahydrofolate <=> 5,10-Methenyltetrahydrofolate. 5,10-Methylenetetrahydrofolate + NADP+ <=> 5,10-Methenyltetrahydrofolate + NADPH (R01220, EC 1.5.1.5). Catalysed by methylenetetrahydrofolate dehydrogenase (NADP+) / methenyltetrahydrofolate cyclohydrolase: folD (ECIAI39_0494).
3) 5,10-Methenyltetrahydrofolate <=> 10-Formyltetrahydrofolate. 5,10-Methenyltetrahydrofolate + H2O <=> 10-Formyltetrahydrofolate + H+ (R01655, EC 3.5.4.9). Catalysed by methylenetetrahydrofolate dehydrogenase (NADP+) / methenyltetrahydrofolate cyclohydrolase: folD.
4) 10-Formyltetrahydrofolate <=> Tetrahydrofolate. Reaction R00943. No gene is listed for this step.

[Isoleucine biosynthesis, pyruvate => 2-oxobutanoate (module M00535, partly present)]
1) Pyruvate <=> (R)-2-Methylmalate. Reaction R07399. No gene is listed for this step.
2) (R)-2-Methylmalate <=> 2-Methylmaleate. (R)-2-Methylmalate <=> 2-Methylmaleate + H2O (R03896, EC 4.2.1.35). Catalysed by 3-isopropylmalate/(R)-2-methylmalate dehydratase large subunit: leuC; 3-isopropylmalate/(R)-2-methylmalate dehydratase small subunit: leuD.
3) 2-Methylmaleate <=> D-erythro-3-Methylmalate. 2-Methylmaleate + H2O <=> D-erythro-3-Methylmalate (R03898, EC 4.2.1.35). Catalysed by 3-isopropylmalate/(R)-2-methylmalate dehydratase large subunit: leuC; 3-isopropylmalate/(R)-2-methylmalate dehydratase small subunit: leuD.
4) D-erythro-3-Methylmalate <=> 2-Oxobutanoate. 2-Oxobutanoate + CO2 + NADH + H+ <=> D-erythro-3-Methylmalate + NAD+ (R00994, EC 1.1.1.85). Catalysed by 3-isopropylmalate dehydrogenase: leuB.

[Cysteine biosynthesis, methionine => cysteine (module M00609, partly present)]
1) L-Methionine <=> S-Adenosyl-L-methionine. Orthophosphate + Diphosphate + S-Adenosyl-L-methionine <=> ATP + L-Methionine + H2O (R00177, EC 2.5.1.6). Catalysed by S-adenosylmethionine synthetase: metK (ECIAI39_3360).
2) S-Adenosyl-L-methionine <=> S-Adenosyl-L-homocysteine. Reaction R10404. No gene is listed for this step.
3) S-Adenosyl-L-homocysteine <=> S-Ribosyl-L-homocysteine. S-Adenosyl-L-homocysteine + H2O <=> S-Ribosyl-L-homocysteine + Adenine (R00194, EC 3.2.2.9). Catalysed by adenosylhomocysteine nucleosidase: pfs (ECIAI39_0163).
4) S-Ribosyl-L-homocysteine <=> L-Homocysteine. S-Ribosyl-L-homocysteine <=> (S)-4,5-Dihydroxypentane-2,3-dione + L-Homocysteine (R01291, EC 4.4.1.21). Catalysed by S-ribosylhomocysteine lyase: luxS (ECIAI39_2877).
5) L-Homocysteine <=> L-Cystathionine. Reaction R10305. No gene is listed for this step.
6) L-Cystathionine <=> L-Cysteine. Reaction R01001. No gene is listed for this step.

[GDP-DDmanHep biosynthesis, sedoheptulose-7P => GDP-DDmanHep (module M01028, partly present)]
1) Sedoheptulose 7-phosphate <=> D-glycero-alpha-D-manno-Heptose 7-phosphate (R09769, EC 5.3.1.28). Catalysed by D-sedoheptulose 7-phosphate isomerase: lpcA.
2) D-glycero-alpha-D-manno-Heptose 7-phosphate <=> D-glycero-alpha-D-manno-Heptose 1,7-bisphosphate. Reaction R09770. No gene is listed for this step.
3) D-glycero-alpha-D-manno-Heptose 1,7-bisphosphate <=> D-glycero-alpha-D-manno-Heptose 1-phosphate. D-glycero-alpha-D-manno-Heptose 1,7-bisphosphate + H2O <=> D-glycero-alpha-D-manno-Heptose 1-phosphate + Orthophosphate (R09771, EC 3.1.3.83). Catalysed by D-glycero-D-manno-heptose 1,7-bisphosphate phosphatase: gmhB.
4) D-glycero-alpha-D-manno-Heptose 1-phosphate <=> GDP-D-glycero-alpha-D-manno-heptose. Reaction R09772. No gene is listed for this step.

[Further reactions]
3-Hydroxypropionyl-CoA <=> Propenoyl-CoA. 3-Hydroxypropionyl-CoA <=> Propenoyl-CoA + H2O (R03045, EC 4.2.1.17). Catalysed by 3-hydroxyacyl-CoA dehydrogenase / enoyl-CoA hydratase / 3-hydroxybutyryl-CoA epimerase: yfcX; 3-hydroxyacyl-CoA dehydrogenase / enoyl-CoA hydratase / 3-hydroxybutyryl-CoA epimerase / enoyl-CoA isomerase: fadB.
Propenoyl-CoA <=> Propanoyl-CoA. Propanoyl-CoA + NADP+ <=> Propenoyl-CoA + NADPH + H+ (R00919, EC 1.3.1.-). Catalysed by acrylyl-CoA reductase (NADPH): yhdH (ECIAI39_3745).
(R)-Methylmalonyl-CoA <=> Succinyl-CoA (R00833, EC 5.4.99.2). Catalysed by methylmalonyl-CoA mutase: yliK (ECIAI39_3331).
2-Hydroxymuconate <=> gamma-Oxalocrotonate (R03966, EC 5.3.2.6). Catalysed by 4-oxalocrotonate tautomerase: ydcE (ECIAI39_1723).
2-Hydroxy-5-methyl-cis,cis-muconate <=> 2-Oxo-5-methyl-cis-muconate (R05389, EC 5.3.2.6). Catalysed by 4-oxalocrotonate tautomerase: ydcE.
3-Oxo-OPC8-CoA <=> OPC6-CoA. OPC6-CoA + Acetyl-CoA <=> CoA + 3-Oxo-OPC8-CoA (R07891, EC 2.3.1.16). Catalysed by acetyl-CoA acyltransferase: yfcY, fadA.
3-Oxo-OPC6-CoA <=> OPC4-CoA. OPC4-CoA + Acetyl-CoA <=> CoA + 3-Oxo-OPC6-CoA (R07895, EC 2.3.1.16). Catalysed by acetyl-CoA acyltransferase: yfcY, fadA.
3-Oxo-OPC4-CoA <=> (+)-7-Isojasmonic acid CoA. (+)-7-Isojasmonic acid CoA + Acetyl-CoA <=> CoA + 3-Oxo-OPC4-CoA (R07899, EC 2.3.1.16). Catalysed by acetyl-CoA acyltransferase: yfcY, fadA.
5'-Methylthioadenosine <=> 5-Methylthio-D-ribose. 5'-Methylthioadenosine + H2O <=> Adenine + 5-Methylthio-D-ribose (R01401, EC 3.2.2.9). Catalysed by adenosylhomocysteine nucleosidase: pfs.
5'-Methylthioadenosine <=> S-Methyl-5-thio-D-ribose 1-phosphate. 5'-Methylthioadenosine + Orthophosphate <=> Adenine + S-Methyl-5-thio-D-ribose 1-phosphate (R01402, EC 2.4.2.28). Catalysed by purine-nucleoside/S-methyl-5'-thioadenosine phosphorylase / adenosine deaminase: yfiH.
4-Methylthio-2-oxobutanoic acid <=> L-Methionine. 4-Methylthio-2-oxobutanoic acid + L-Glutamate <=> L-Methionine + 2-Oxoglutarate (R07396, EC 2.6.1.57). Catalysed by aromatic-amino-acid transaminase: tyrB.
trans-Anhydromevalonate 5-phosphate <=> Isopentenyl phosphate. trans-Anhydromevalonate 5-phosphate <=> Isopentenyl phosphate + CO2 (R12895, EC 4.1.1.126). Catalysed by flavin prenyltransferase: ubiX, ECIAI39_2927.
L-Lysine <=> D-Lysine (R00460, EC 5.1.1.10). Catalysed by amino-acid racemase: ygeA (ECIAI39_3260).
(R)-2-Hydroxyglutarate <=> 2-Oxoglutarate (R13036, EC 1.1.-.-). Catalysed by (R)-2-hydroxyglutarate dehydrogenase: ydiJ (ECIAI39_1371).
Hydroxypyruvate <=> D-Glycerate. D-Glycerate + NAD+ <=> Hydroxypyruvate + NADH + H+ (R01388, EC 1.1.1.81). Catalysed by glyoxylate/hydroxypyruvate/2-ketogluconate reductase: tiaE (ECIAI39_4061); glyoxylate/hydroxypyruvate reductase: ycdW (ECIAI39_2130).
D-Glycerate <=> 2-Phospho-D-glycerate. D-Glycerate + ATP <=> 2-Phospho-D-glycerate + ADP (R08572, EC 2.7.1.165). Catalysed by glycerate 2-kinase: glxK (ECIAI39_0477), garK (ECIAI39_3623).
2-Phosphoglycolate <=> Glycolate. 2-Phosphoglycolate + H2O <=> Glycolate + Orthophosphate (R01334, EC 3.1.3.18). Catalysed by phosphoglycolate phosphatase: gph (ECIAI39_3863).
Glycolate + Oxygen <=> Glyoxylate + Hydrogen peroxide (R00475, EC 1.1.3.15). Catalysed by glycolate dehydrogenase FAD-linked subunit: glcD (ECIAI39_3467); glycolate dehydrogenase FAD-binding subunit: glcE (ECIAI39_3466); glycolate dehydrogenase iron-sulfur subunit: glcF (ECIAI39_3465).
Hydroxypyruvate <=> D-Glycerate. D-Glycerate + NADP+ <=> Hydroxypyruvate + NADPH + H+ (R01392, EC 1.1.1.79, 1.1.1.81). Catalysed by glyoxylate/hydroxypyruvate/2-ketogluconate reductase: tiaE; glyoxylate/hydroxypyruvate reductase: ycdW.
Uridine <=> alpha-D-Ribose 1-phosphate. Uridine + Orthophosphate <=> Uracil + alpha-D-Ribose 1-phosphate (R01876, EC 2.4.2.2, 2.4.2.3). Catalysed by uridine phosphorylase: udp (ECIAI39_3171); purine/pyrimidine-nucleoside phosphorylase: yaiE.
D-Ribulose 1-phosphate <=> Glycerone phosphate. D-Ribulose 1-phosphate <=> Glycerone phosphate + Glycolaldehyde (R12696, EC 4.1.2.17). Catalysed by L-fuculose-phosphate aldolase: fucA (ECIAI39_3222).
beta-D-Glucuronoside <=> D-Glucuronate. H2O + beta-D-Glucuronoside <=> D-Glucuronate + Alcohol (R01478, EC 3.2.1.31). Catalysed by beta-glucuronidase: uidA (ECIAI39_1441).
Xylitol <=> D-Xylulose. Xylitol + NAD+ <=> D-Xylulose + NADH + H+ (R01896, EC 1.1.1.14). Catalysed by L-iditol 2-dehydrogenase: ydjJ (ECIAI39_1279).
D-Xylulose <=> D-Xylulose 5-phosphate. ATP + D-Xylulose <=> ADP + D-Xylulose 5-phosphate (R01639, EC 2.7.1.17). Catalysed by xylulokinase: xylB (ECIAI39_4076).
(GlcA)2 (GlcNAc)1 (S)1 <=> (GlcA)1 (GlcNAc)1 (S)1. G13040 + H2O <=> G09660 + D-Glucuronate (R07818, EC 3.2.1.31). Catalysed by beta-glucuronidase: uidA.
5-Carboxy-2-pentenoyl-CoA <=> (3S)-3-Hydroxyadipyl-CoA. 5-Carboxy-2-pentenoyl-CoA + H2O <=> (3S)-3-Hydroxyadipyl-CoA (R06942, EC 4.2.1.17). Catalysed by 3-hydroxyacyl-CoA dehydrogenase / enoyl-CoA hydratase / 3-hydroxybutyryl-CoA epimerase: yfcX; 3-hydroxyacyl-CoA dehydrogenase / enoyl-CoA hydratase / 3-hydroxybutyryl-CoA epimerase / enoyl-CoA isomerase: fadB.
(3S)-3-Hydroxyadipyl-CoA <=> 3-Oxoadipyl-CoA. (3S)-3-Hydroxyadipyl-CoA + NAD+ <=> 3-Oxoadipyl-CoA + NADH + H+ (R06941, EC 1.1.1.35). Catalysed by 3-hydroxyacyl-CoA dehydrogenase / enoyl-CoA hydratase / 3-hydroxybutyryl-CoA epimerase: yfcX; 3-hydroxyacyl-CoA dehydrogenase / enoyl-CoA hydratase / 3-hydroxybutyryl-CoA epimerase / enoyl-CoA isomerase: fadB.
3-Oxoadipyl-CoA <=> Succinyl-CoA. Succinyl-CoA + Acetyl-CoA <=> CoA + 3-Oxoadipyl-CoA (R00829, EC 2.3.1.16). Catalysed by acetyl-CoA acyltransferase: yfcY, fadA.
3,4-Dihydroxy-L-phenylalanine <=> 4,5-seco-Dopa. 3,4-Dihydroxy-L-phenylalanine + Oxygen <=> 4,5-seco-Dopa (R08836, EC 1.13.11.-). Catalysed by 4,5-DOPA dioxygenase extradiol: zupT (ECIAI39_3535).
Coproporphyrin III <=> Fe-coproporphyrin III. Fe-coproporphyrin III + 2 H+ <=> Coproporphyrin III + Fe2+ (R11329, EC 4.99.1.9). Catalysed by protoporphyrin/coproporphyrin ferrochelatase: hemH.
L-Leucine <=> 4-Methyl-2-oxopentanoate. L-Leucine + 2-Oxoglutarate <=> 4-Methyl-2-oxopentanoate + L-Glutamate (R01090, EC 2.6.1.42). Catalysed by branched-chain amino acid aminotransferase: ilvE.
Oxaloacetate <=> L-Aspartate. L-Aspartate + 2-Oxoglutarate <=> Oxaloacetate + L-Glutamate (R00355, EC 2.6.1.1). Catalysed by aspartate aminotransferase: aspC.
Pyruvate <=> L-Alanine. L-Alanine + 2-Oxoglutarate <=> Pyruvate + L-Glutamate (R00258, EC 2.6.1.2). Catalysed by alanine-synthesizing transaminase: yfbQ (ECIAI39_2437).
N-Acetyl-L-citrulline <=> L-Citrulline. N-Acetyl-L-citrulline + H2O <=> Acetate + L-Citrulline (R09107, EC 3.5.1.16). Catalysed by acetylornithine deacetylase: argE.
Anthraniloyl-CoA <=> 2-Methylquinolin-4-ol. Anthraniloyl-CoA + 2 Malonyl-CoA <=> 2-Methylquinolin-4-ol + 3 CO2 + 3 CoA (R12049, EC 2.3.1.-). Catalysed by acyl carrier protein: acpP (ECIAI39_2067), ECIAI39_3472.
Indoleglycerol phosphate <=> Indole. Indoleglycerol phosphate <=> Indole + D-Glyceraldehyde 3-phosphate (R02340, EC 4.2.1.20). Catalysed by tryptophan synthase alpha chain: trpA; tryptophan synthase beta chain: trpB.
Acetate <=> Acetyl-CoA. ATP + Acetate + CoA <=> AMP + Diphosphate + Acetyl-CoA (R00235, EC 6.2.1.1). Catalysed by acetyl-CoA synthetase: acs (ECIAI39_4491).
CO2 <=> Formate. CO2 + Hydrogen <=> Formate (R12754, EC 1.17.98.5). Catalysed by formate dehydrogenase (hydrogenase) / hydrogen-dependent carbon dioxide reductase: fdhF (ECIAI39_4501).
5,10-Methylenetetrahydrofolate <=> 5-Methyltetrahydrofolate. 5-Methyltetrahydrofolate + NAD+ <=> 5,10-Methylenetetrahydrofolate + NADH + H+ (R07168, EC 1.5.1.54). Catalysed by methylenetetrahydrofolate reductase (NADH): metF (ECIAI39_3047).
Thiamin monophosphate <=> Thiamine. Thiamin monophosphate + H2O <=> Thiamine + Orthophosphate (R02135, EC 3.1.3.1, 3.1.3.100). Catalysed by alkaline phosphatase: phoA; ribosome biogenesis GTPase / thiamine phosphate phosphatase: rsgA (ECIAI39_4626).
5-Hydroxyisourate <=> 5-Hydroxy-2-oxo-4-ureido-2,5-dihydro-1H-imidazole-5-carboxylate. 5-Hydroxyisourate + H2O <=> 5-Hydroxy-2-oxo-4-ureido-2,5-dihydro-1H-imidazole-5-carboxylate (R06601, EC 3.5.2.17). Catalysed by 5-hydroxyisourate hydrolase: yedX (ECIAI39_1087).
(S)-Allantoin <=> Allantoate. (S)-Allantoin + H2O <=> Allantoate (R02425, EC 3.5.2.5). Catalysed by allantoinase: allB (ECIAI39_0475).
L-Threonine <=> 2-Oxobutanoate. L-Threonine <=> 2-Oxobutanoate + Ammonia (R00996, EC 4.3.1.19). Catalysed by threonine dehydratase: ilvA (ECIAI39_3014), tdcB (ECIAI39_3618).
7,8-Dihydroneopterin 3'-triphosphate <=> 6-Pyruvoyltetrahydropterin. 7,8-Dihydroneopterin 3'-triphosphate <=> 6-Pyruvoyltetrahydropterin + Triphosphate (R04286, EC 4.2.3.12). Catalysed by 6-pyruvoyltetrahydropterin/6-carboxytetrahydropterin synthase: ygcM.
N-Acetyl-D-mannosamine <=> N-Acetyl-D-mannosamine 6-phosphate. ATP + N-Acetyl-D-mannosamine <=> ADP + N-Acetyl-D-mannosamine 6-phosphate (R02705, EC 2.7.1.60). Catalysed by N-acylmannosamine kinase: nanK (ECIAI39_3711).
N-Acetyl-D-mannosamine 6-phosphate <=> N-Acetylneuraminate 9-phosphate. N-Acetylneuraminate 9-phosphate + Orthophosphate <=> N-Acetyl-D-mannosamine 6-phosphate + Phosphoenolpyruvate + H2O (R04435, EC 2.5.1.56). Catalysed by N-acetylneuraminate synthase: neuB.
Ammonia <=> L-Glutamine. ATP + L-Glutamate + Ammonia <=> ADP + Orthophosphate + L-Glutamine (R00253, EC 6.3.1.2). Catalysed by glutamine synthetase: glnA (ECIAI39_3131).
(2R)-3-Sulfolactate <=> 3-Sulfopyruvate. (2R)-3-Sulfolactate + NAD+ <=> 3-Sulfopyruvate + NADH + H+ (R07136, EC 1.1.1.37). Catalysed by malate dehydrogenase: mdh.
O-Phospho-L-homoserine <=> L-Threonine. O-Phospho-L-homoserine + H2O <=> L-Threonine + Orthophosphate (R01466, EC 4.2.3.1). Catalysed by threonine synthase: thrC (ECIAI39_0003).
Palmitoyl-CoA <=> 3-Dehydrosphinganine. Palmitoyl-CoA + L-Serine <=> 3-Dehydrosphinganine + CoA + CO2 (R01281, EC 2.3.1.50). Catalysed by serine palmitoyltransferase: ECIAI39_3473.
Reduced FMN <=> FMN. Reduced FMN + NAD+ <=> FMN + NADH + H+ (R05705, EC 1.5.1.41). Catalysed by NAD(P)H-flavin reductase: fre (ECIAI39_3153).
1-Dephospho-KDO2-lipid A <=> 1-PEtN-KDO2-lipid A. Phosphatidylethanolamine + 1-Dephospho-KDO2-lipid A <=> Diacylglycerol + 1-PEtN-KDO2-lipid A (R12202, EC 2.7.8.43). Catalysed by lipid A ethanolaminephosphotransferase: eptA (ECIAI39_4538).
L-Serine <=> Pyruvate. L-Serine <=> Pyruvate + Ammonia (R00220, EC 4.3.1.17, 4.3.1.19). Catalysed by L-serine dehydratase: sdaA (ECIAI39_1238), sdaB (ECIAI39_3219), tdcG (ECIAI39_3613); threonine dehydratase: ilvA, tdcB.
8-Amino-7-(carboxyamino)nonanoate <=> Dethiobiotin. 8-Amino-7-(carboxyamino)nonanoate + ATP <=> Dethiobiotin + ADP + Orthophosphate (R12934, EC 6.3.3.3). Catalysed by dethiobiotin synthetase: bioD, ynfK.
Decaprenol phosphate + UDP-N-acetyl-D-glucosamine <=> GlcNAc-pyrophosphoryldecaprenol. UDP-N-acetyl-D-glucosamine + Decaprenol phosphate <=> UMP + GlcNAc-pyrophosphoryldecaprenol (R12075, EC 2.7.8.35). Catalysed by UDP-GlcNAc:undecaprenyl-phosphate/decaprenyl-phosphate GlcNAc-1-phosphate transferase: rfe (ECIAI39_3003).
S-Adenosyl-L-methionine <=> S-Adenosyl-L-homocysteine. S-Adenosyl-L-methionine + DNA cytosine <=> S-Adenosyl-L-homocysteine + 5-Methylcytosine in DNA (R04858, EC 2.1.1.37). Catalysed by DNA (cytosine-5)-methyltransferase 1: dcm (ECIAI39_1095), ECIAI39_2825.
1D-myo-Inositol 3-phosphate <=> myo-Inositol. 1D-myo-Inositol 3-phosphate + H2O <=> myo-Inositol + Orthophosphate (R01187, EC 3.1.3.25). Catalysed by myo-inositol-1(or 4)-monophosphatase: suhB (ECIAI39_2734).
6-Phospho-D-gluconate <=> 2-Dehydro-3-deoxy-6-phospho-D-gluconate. 6-Phospho-D-gluconate <=> 2-Dehydro-3-deoxy-6-phospho-D-gluconate + H2O (R02036, EC 4.2.1.12). Catalysed by phosphogluconate dehydratase: edd (ECIAI39_1199).
(S)-Malate <=> Pyruvate + CO2. (S)-Malate + NADP+ <=> Pyruvate + CO2 + NADPH + H+ (R00216, EC 1.1.1.40). Catalysed by malate dehydrogenase (oxaloacetate-decarboxylating)(NADP+): maeB (ECIAI39_2600).
sn-Glycerol 3-phosphate <=> 1-Acyl-sn-glycerol 3-phosphate. sn-Glycerol 3-phosphate + Acyl-CoA <=> 1-Acyl-sn-glycerol 3-phosphate + CoA (R00851, EC 2.3.1.15). Catalysed by glycerol-3-phosphate O-acyltransferase: plsB (ECIAI39_4462).
1-Acyl-sn-glycerol 3-phosphate <=> Phosphatidate. Phosphatidate + CoA <=> 1-Acyl-sn-glycerol 3-phosphate + Acyl-CoA (R02241, EC 2.3.1.51). Catalysed by 1-acyl-sn-glycerol-3-phosphate acyltransferase: plsC (ECIAI39_3511).
(S)-1-Pyrroline-5-carboxylate <=> L-Proline. L-Proline + NAD+ <=> (S)-1-Pyrroline-5-carboxylate + NADH + H+ (R01248, EC 1.5.1.2). Catalysed by pyrroline-5-carboxylate reductase: proC.
1,6-Anhydro-N-acetyl-beta-muramate <=> N-Acetylmuramic acid 6-phosphate. ATP + 1,6-Anhydro-N-acetyl-beta-muramate + H2O <=> ADP + N-Acetylmuramic acid 6-phosphate (R12755, EC 2.7.1.170). Catalysed by anhydro-N-acetylmuramic acid kinase: anmK (ECIAI39_1415).
Prephenate <=> L-Arogenate. Oxaloacetate + L-Arogenate <=> L-Aspartate + Prephenate (R01731, EC 2.6.1.57). Catalysed by aromatic-amino-acid transaminase: tyrB.
alpha-D-Glucose 6-phosphate <=> D-Glucose 1-phosphate. D-Glucose 1-phosphate <=> alpha-D-Glucose 6-phosphate (R00959, EC 5.4.2.2). Catalysed by phosphoglucomutase: pgm.
Pectin <=> Pectate. Pectin + n H2O <=> n Methanol + Pectate (R02362, EC 3.1.1.11). Catalysed by pectinesterase: ybhC (ECIAI39_0740).
L-Ornithine <=> D-Ornithine (R00672, EC 5.1.1.10). Catalysed by amino-acid racemase: ygeA.
L-Arogenate <=> L-Phenylalanine. L-Arogenate <=> L-Phenylalanine + H2O + CO2 (R00691, EC 4.2.1.51). Catalysed by chorismate mutase / prephenate dehydratase: pheA.
N-Acetyl-D-glucosamine <=> N-Acetyl-D-glucosamine 6-phosphate. ATP + N-Acetyl-D-glucosamine <=> ADP + N-Acetyl-D-glucosamine 6-phosphate (R01201, EC 2.7.1.59). Catalysed by N-acetylglucosamine kinase: ycfX (ECIAI39_2041).
L-Ornithine <=> Putrescine. L-Ornithine <=> Putrescine + CO2 (R00670, EC 4.1.1.17). Catalysed by ornithine decarboxylase: speF (ECIAI39_0651), speC (ECIAI39_3389).
Hexadecanoic acid <=> Palmitoyl-CoA. ATP + Hexadecanoic acid + CoA <=> AMP + Palmitoyl-CoA + Diphosphate (R01280, EC 6.2.1.3). Catalysed by long-chain-fatty-acid---CoA ligase: fadD (ECIAI39_1248).
Ubiquinone + NADH + H+ => Ubiquinol + NAD+. Ubiquinone + NADH + H+ + 4 H+ <=> Ubiquinol + NAD+ + 4 H+ (R11945, EC 7.1.1.2). Catalysed by NADH-quinone oxidoreductase subunit A: nuoA (ECIAI39_2435); NADH-quinone oxidoreductase subunit B: nuoB (ECIAI39_2434); NADH-quinone oxidoreductase subunit E: nuoE (ECIAI39_2432); NADH-quinone oxidoreductase subunit F: nuoF (ECIAI39_2431); NADH-quinone oxidoreductase subunit G: nuoG (ECIAI39_2430); NADH-quinone oxidoreductase subunit H: nuoH (ECIAI39_2429); NADH-quinone oxidoreductase subunit I: nuoI (ECIAI39_2428); NADH-quinone oxidoreductase subunit J: nuoJ (ECIAI39_2427); NADH-quinone oxidoreductase subunit K: nuoK (ECIAI39_2426); NADH-quinone oxidoreductase subunit L: nuoL (ECIAI39_2425); NADH-quinone oxidoreductase subunit M: nuoM (ECIAI39_2424); NADH-quinone oxidoreductase subunit N: nuoN (ECIAI39_2423); NADH-quinone oxidoreductase subunit C/D: nuoC (ECIAI39_2433).
D-Ribose 5-phosphate <=> 5-Phospho-alpha-D-ribose 1-diphosphate. ATP + D-Ribose 5-phosphate <=> AMP + 5-Phospho-alpha-D-ribose 1-diphosphate (R01049, EC 2.7.6.1). Catalysed by ribose-phosphate pyrophosphokinase: prsA (ECIAI39_1543).
2-Oxoadipate <=> Glutaryl-CoA. 2-Oxoadipate + CoA + NAD+ <=> Glutaryl-CoA + CO2 + NADH + H+ (R01933, EC 1.2.1.-). Catalysed by dihydrolipoyl dehydrogenase: lpd; 2-oxoglutarate dehydrogenase E2 component (dihydrolipoamide succinyltransferase): sucB.
